Nicotinate and nicotinamide metabolism - Microbacterium sp. Clip185
KEGG pathway mcli00760
Organism: Microbacterium sp. Clip185 (Prokaryotes > Bacteria > Actinomycetota > Microbacterium)
Genes are placed on KEGG's reference pathway by orthology. The organism may not use every step.
Only part of this genome's gene assignments is listed here.
Class: Metabolism > Metabolism of cofactors and vitamins

## Reactions
Iminoaspartate => Quinolinate. Quinolinate + 2 H2O + Orthophosphate <=> Iminoaspartate + Glycerone phosphate (R04292, EC 2.5.1.72). Catalysed by quinolinate synthase: nadA (PQV94_09920).
Nicotinate D-ribonucleotide <=> Deamino-NAD+. ATP + Nicotinate D-ribonucleotide <=> Diphosphate + Deamino-NAD+ (R03005, EC 2.7.7.18). Catalysed by nicotinate-nucleotide adenylyltransferase: nadD (PQV94_06690).
Deamino-NAD+ => Nicotinate D-ribonucleotide. Deamino-NAD+ + H2O <=> AMP + Nicotinate D-ribonucleotide (R03004, EC 3.6.1.22). Catalysed by NAD+ diphosphatase: nudC (PQV94_09695).
NAD+ => Nicotinamide D-ribonucleotide. NAD+ + H2O <=> AMP + Nicotinamide D-ribonucleotide (R00103, EC 3.6.1.22). Catalysed by NAD+ diphosphatase: nudC.
Nicotinamide D-ribonucleotide <=> NAD+. ATP + Nicotinamide D-ribonucleotide <=> Diphosphate + NAD+ (R00137, EC 2.7.7.18). Catalysed by nicotinate-nucleotide adenylyltransferase: nadD.
NAD+ <=> NADP+. NADPH + NAD+ + H+ <=> NADP+ + NADH + H+ (R13176, EC 7.1.1.1). Catalysed by proton-translocating NAD(P)+ transhydrogenase subunit beta: pntB (PQV94_03560).
